Glycine, serine and threonine metabolism in an organism or community that the file does not name
Subsystem of FNEF8-bin_7 (celawson87/reverseEcology), a genome-scale metabolic model of an organism or community that the file does not name. It holds 18 reactions and 24 genes.
The model file names no subsystems; reactions are grouped by the subsystem or pathway that their identifiers have in BiGG, VMH, KEGG or MetaCyc, so a group may be only a fragment of its pathway.

1. ATP:L-aspartate 4-phosphotransferase (rxn00337_c), EC 2.7.2.4
   ATP + L-Aspartate ⇌ ADP + 4-Phospho-L-aspartate  (cytosol)
   Genes: FNEF8-bin_7_CDS_4044 or FNEF8-bin_7_CDS_3140

2. L-Aspartate-4-semialdehyde:NADP+ oxidoreductase (phosphorylating) (rxn01643_c), EC 1.2.1.11
   NADPH + H+ + 4-Phospho-L-aspartate → NADP + Phosphate + L-Aspartate4-semialdehyde  (cytosol)
   Genes: FNEF8-bin_7_CDS_4045 or FNEF8-bin_7_CDS_4045

3. L-Homoserine:NAD+ oxidoreductase (rxn01301_c), EC 1.1.1.3
   NAD + L-Homoserine ⇌ NADH + H+ + L-Aspartate4-semialdehyde  (cytosol)
   Genes: FNEF8-bin_7_CDS_3586 or FNEF8-bin_7_CDS_3586

4. L-Homoserine:NADP+ oxidoreductase (rxn01302_c), EC 1.1.1.3
   NADP + L-Homoserine ⇌ NADPH + H+ + L-Aspartate4-semialdehyde  (cytosol)
   Genes: FNEF8-bin_7_CDS_3586 or FNEF8-bin_7_CDS_3586

5. ATP:(R)-glycerate 3-phosphotransferase (rxn01102_c), EC 2.7.1.31
   ATP + Glycerate ⇌ ADP + H+ + 3-Phosphoglycerate  (cytosol)
   Genes: FNEF8-bin_7_CDS_2474

6. 3-Phospho-D-glycerate:NAD+ 2-oxidoreductase (rxn01101_c), EC 1.1.1.95
   NAD + 3-Phosphoglycerate ⇌ NADH + H+ + 3-Phosphonooxypyruvate  (cytosol)
   Genes: FNEF8-bin_7_CDS_3202 or FNEF8-bin_7_CDS_3808 or FNEF8-bin_7_CDS_2107

7. ATP:L-homoserine O-phosphotransferase (rxn01300_c), EC 2.7.1.39
   ATP + L-Homoserine ⇌ ADP + H+ + O-Phospho-L-homoserine  (cytosol)
   Genes: FNEF8-bin_7_CDS_3584

8. O phospho L homoserine phosphate lyase adding waterL threonine forming (rxn01069_c), EC 4.2.3.1, 4.2.99.2
   H2O + O-Phospho-L-homoserine → Phosphate + L-Threonine  (cytosol)
   Genes: FNEF8-bin_7_CDS_3585

9. L-Threonine:NAD+ oxidoreductase (rxn01068_c), EC 1.1.1.103
   NAD + L-Threonine ⇌ NADH + H+ + L-2-Amino-acetoacetate  (cytosol)
   Genes: FNEF8-bin_7_CDS_2628 or FNEF8-bin_7_CDS_2628

10. Acetyl CoA glycine C acetyltransferase (rxn00274_c), EC 2.3.1.29
   Acetyl-CoA + Glycine ⇌ CoA + L-2-Amino-acetoacetate  (cytosol)
   Genes: FNEF8-bin_7_CDS_3330 or FNEF8-bin_7_CDS_2627

11. L-Arginine:glycine amidinotransferase (rxn00404_c), EC 2.1.4.1
   Glycine + L-Arginine ⇌ Ornithine + Glycocyamine  (cytosol)
   Genes: FNEF8-bin_7_CDS_1068

12. O phospho L serine phosphohydrolase (rxn00420_c), EC 3.1.3.3
   H2O + phosphoserine → Phosphate + L-Serine  (cytosol)
   Genes: FNEF8-bin_7_CDS_3499

13. 5,10-Methylenetetrahydrofolate:glycine hydroxymethyltransferase (rxn00692_c), EC 2.1.2.1
   H2O + Glycine + 5-10-Methylenetetrahydrofolate ⇌ L-Serine + Tetrahydrofolate  (cytosol)
   Genes: FNEF8-bin_7_CDS_3915

14. S aminomethyldihydrolipoylprotein 6S tetrahydrofolate aminomethyltransferase ammonia forming (rxn06600_c), EC 2.1.2.10
   Tetrahydrofolate + S-Aminomethyldihydrolipoylprotein → NH3 + 5-10-Methylenetetrahydrofolate + Dihydrolipolprotein  (cytosol)
   Genes: FNEF8-bin_7_CDS_3662 and FNEF8-bin_7_CDS_3163

15. dihydrolipoylprotein:NAD+ oxidoreductase (rxn06493_c), EC 1.8.1.4
   NAD + Dihydrolipolprotein ⇌ NADH + H+ + Lipoylprotein  (cytosol)
   Genes: (FNEF8-bin_7_CDS_3163 and FNEF8-bin_7_CDS_3168) or FNEF8-bin_7_CDS_3163

16. glycine lipoylprotein oxidoreductase decarboxylating and acceptor aminomethylating (rxn06377_c), EC 1.4.4.2
   Glycine + H+ + Lipoylprotein → CO2 + S-Aminomethyldihydrolipoylprotein  (cytosol)
   Genes: FNEF8-bin_7_CDS_3168

17. rxn12191 (rxn12191_c), EC 1.1.1.-, 1.1.1.1
   NADP + Choline ⇌ NADPH + H+ + Betaine aldehyde  (cytosol)
   Genes: FNEF8-bin_7_CDS_2997 or FNEF8-bin_7_CDS_3188 or FNEF8-bin_7_CDS_2586 or FNEF8-bin_7_CDS_2449 or FNEF8-bin_7_CDS_3364

18. choline dehydrogenase (rxn10770_c), EC 1.1.1.1
   NAD + Choline ⇌ NADH + H+ + Betaine aldehyde  (cytosol)
   Genes: FNEF8-bin_7_CDS_3188 or FNEF8-bin_7_CDS_2586 or FNEF8-bin_7_CDS_2997 or FNEF8-bin_7_CDS_3364 or FNEF8-bin_7_CDS_2449